Peptidoglycan biosynthesis in Branchiibius sp. NY16-3462-2
Subsystem of 1807500.0 (lanl/friendlyNets), a genome-scale metabolic model of Branchiibius sp. NY16-3462-2. It holds 7 reactions and 9 genes.
The model file names no subsystems; reactions are grouped by the subsystem or pathway that their identifiers have in BiGG, VMH, KEGG or MetaCyc, so a group may be only a fragment of its pathway.

- Ala-Ala + UDP-N-acetylmuramoyl-L-alanyl-gamma-D-glutamyl-L-lysine + ATP -> ADP + Phosphate + H+ + UDPMurAc(oyl-L-Ala-D-gamma-Glu-L-Lys-D-Ala-D-Ala) in the cytosol. UDP-N-acetylmuramoyl-L-alanyl-D-glutamyl-L-lysine:alanyl-D-alanine (EC 6.3.2.10), encoded by KYH43958.1.
- Undecaprenylphosphate + UDPMurAc(oyl-L-Ala-D-gamma-Glu-L-Lys-D-Ala-D-Ala) <-> MurAc(oyl-L-Ala-D-gamma-Glu-L-Lys-D-Ala-D-Ala)-diphospho- undecaprenol + UMP in the cytosol. UDPMurAc(oyl-L-Ala-D-gamma-Glu-L-Lys-D-Ala-D-Ala):undecaprenyl-phosphate phospho-N-acetylmuramoyl-pentapeptide-transferase (EC 2.7.8.13), encoded by KYH44439.1 or KYH43959.1.
- UDP-N-acetylmuramoyl-L-alanyl-D-glutamyl-6-carboxy-L-lysyl-D-alanyl- D-alanine + Undecaprenylphosphate <-> UMP + Undecaprenyl-diphospho-N-acetylmuramoyl-L-alanyl-D-glutamyl-meso-2-6-diaminopimeloyl-D-alanyl-D-alanine in the cytosol. UDP-N-acetylmuramoyl-L-alanyl-gamma-D-glutamyl-meso-2,6-diaminopimeloyl-D-alanyl-D-alanine:undecaprenyl-phosphate phospho-N-acetylmuramoyl-pentapeptide-transferase (EC 2.7.8.13), encoded by KYH44439.1 or KYH43959.1.
- UDP-N-acetylglucosamine + Undecaprenyl-diphospho-N-acetylmuramoyl-L-alanyl-D-glutamyl-meso-2-6-diaminopimeloyl-D-alanyl-D-alanine <-> Undecaprenyl-diphospho-N-acetylmuramoyl--N-acetylglucosamine-L-ala-D-glu-meso-2-6-diaminopimeloyl-D-ala-D-ala + UDP in the cytosol. UDP-N-acetyl-D-glucosamine:undecaprenyl-diphospho-N-acetylmuramoyl-L-alanyl-gamma-D-glutamyl-meso-2,6-diaminopimeloyl-D-alanyl-D-alanine 4-beta-N-acetylglucosaminlytransferase (EC 2.4.1.227), encoded by KYH44138.1.
- UDP-N-acetylglucosamine + MurAc(oyl-L-Ala-D-gamma-Glu-L-Lys-D-Ala-D-Ala)-diphospho- undecaprenol <-> UDP + Undecaprenyl-diphospho-N-acetylmuramoyl-(N-acetylglucosamine)-L-alanyl-gamma-D-glutamyl-L-lysyl-D-alanyl-D-alanine in the cytosol. UDP-N-acetyl-D-glucosamine:N-acetyl-alpha-D-muramyl(oyl-L-Ala-gamma-D-Glu-L-Lys-D-Ala-D-Ala)-diphosphoundecaprenol 4-beta-N-acetylglucosaminlytransferase (EC 2.4.1.227), encoded by KYH44138.1.
- Undecaprenyl-diphospho-N-acetylmuramoyl-(N-acetylglucosamine)-L-alanyl-gamma-D-glutamyl-L-lysyl-D-alanyl-D-alanine + ATP + NH3 -> Undecaprenyl-diphospho-N-acetylmuramoyl-(N-acetylglucosamine)-L-alanyl-D-isoglutaminyl-L-lysyl-D-alanyl-D-alanine + ADP + Phosphate + H+ in the cytosol. Undecaprenyl-diphospho-N-acetylmuramoyl-(N-acetylglucosamine)-L-alanyl-gamma-D-glutamyl-L-lysyl-D-alanyl-D-alanine:ammonia ligase (ADP-forming) (EC 6.3.5.-), encoded by KYH43993.1 or KYH43643.1.
- H2O + Bactoprenyl diphosphate -> Phosphate + 2 H+ + Undecaprenylphosphate in the cytosol. Undecaprenyl-diphosphate phosphohydrolase (EC 3.6.1.27), encoded by KYH45495.1 or KYH43440.1 or KYH43130.1.